Tryptophan metabolism in Bifidobacterium mongoliense DSM 21395
Subsystem of AGORA 1.03 Bifidobacterium mongoliense DSM 21395, a genome-scale metabolic model of Bifidobacterium mongoliense DSM 21395. It holds 10 reactions and 7 genes.

1. 5-Hydroxy-L-Tryptophan Decarboxy-Lyase, EC 4.1.1.28
   5-hydroxy-L-tryptophan + H+ -> CO2 + serotonin(1+)  (cytosol)
   Genes: g.239961.CDS.932

2. 5-Hydroxykynurenamine Decarboxy-Lyase, EC 4.1.1.28
   5-hydroxykynurenine + H+ -> 5-Hydroxykynurenamine + CO2  (cytosol)
   Genes: g.239961.CDS.932

3. Acetyl Coenzyme A C-Acetyltransferase, EC 2.3.1.9
   2 Acetyl-CoA <-> Acetoacetyl-CoA + CoA  (cytosol)
   Genes: g.239961.CDS.117 or g.239961.CDS.117

4. anthranilate synthase, EC 4.1.3.27
   chorismate + L-glutamine -> anthranilate + L-glutamate(1-) + H+ + pyruvate  (cytosol)
   Genes: g.239961.CDS.1211 and g.239961.CDS.392

5. anthranilate phosphoribosyltransferase, EC 2.4.2.18
   anthranilate + 5-Phospho-alpha-D-ribose 1-diphosphate -> Diphosphate + N-(5-Phospho-D-ribosyl)anthranilate  (cytosol)
   Genes: g.239961.CDS.630

6. anthranilate synthase 2, EC 4.1.3.27
   chorismate + Ammonium -> anthranilate + H2O + H+ + pyruvate  (cytosol)
   Genes: g.239961.CDS.1211 and g.239961.CDS.392

7. tryptophan synthase (indoleglycerol phosphate), EC 4.2.1.20
   C-(3-Indolyl)-glycerol 3-phosphate + L-serine -> Glyceraldehyde 3-phosphate + H2O + L-tryptophan  (cytosol)
   Genes: g.239961.CDS.1479 and g.239961.CDS.1612

8. L-Tryptophan Decarboxy-Lyase, EC 4.1.1.28
   H+ + L-tryptophan -> CO2 + tryptaminium  (cytosol)
   Genes: g.239961.CDS.932

9. tryptophan synthase (indoleglycerol phosphate), EC 4.1.2.8, 4.2.1.20
   C-(3-Indolyl)-glycerol 3-phosphate -> Glyceraldehyde 3-phosphate + Indole  (cytosol)
   Genes: g.239961.CDS.1612 and g.239961.CDS.1479

10. tryptophan synthase (indole), EC 4.2.1.122, 4.2.1.20
   Indole + L-serine -> H2O + L-tryptophan  (cytosol)
   Genes: g.239961.CDS.1612 and g.239961.CDS.1479

Genes: g.239961.CDS.932, g.239961.CDS.117, g.239961.CDS.630, g.239961.CDS.1211, g.239961.CDS.392, g.239961.CDS.1479, g.239961.CDS.1612